One subsystem of Path2Models BMID000000140341, a genome-scale metabolic model of Yersinia pestis biovar Microtus str. 91001: 8 reactions and 8 genes.
The model assigns no subsystems; reactions are grouped by the KEGG pathway of their KEGG reaction, so a group may be only a fragment of its pathway. Arrows are two-way because the pipeline did not curate directions.

1. 5,10-Methylenetetrahydrofolate:glycine hydroxymethyltransferase, EC 2.1.2.1
   (6R)-5,10-methylenetetrahydrofolate + H2O + glycine <=> L-serine + (6S)-5,6,7,8-tetrahydrofolate  (intracellular)
   Genes: YP_2548 or YP_3604

2. RXN-5341.c, EC 3.2.1.21
   H2O + linamarin <=> beta-D-glucose + 2-hydroxy-2-methylpropanenitrile  (intracellular)
   Genes: YP_1160 or YP_2934

3. RXN-9674.c, EC 3.2.1.21
   beta-D-glucose + (2R)-2-hydroxy-2-methylbutanenitrile <=> lotaustralin + H2O  (intracellular)
   Genes: YP_1160 or YP_2934

4. RXN-9588.c, EC 3.2.1.-, 3.2.1.21
   H2O + dhurrin <=> beta-D-glucose + (S)-4-hydroxymandelonitrile  (intracellular)
   Genes: YP_1160 or YP_2934

5. amygdalin beta-glucosidase, EC 3.2.1.117, 3.2.1.21
   H2O + (R)-amygdalin <=> (R)-prunasin + D-glucopyranose  (intracellular)
   Genes: YP_1160 or YP_2934

6. (R)-Prunasin beta-D-glucohydrolase, EC 3.2.1.118, 3.2.1.21
   H2O + (R)-prunasin <=> mandelonitrile + D-glucopyranose  (intracellular)
   Genes: YP_1160 or YP_2934

7. L-aspartate:ammonia ligase (AMP-forming), EC 6.3.1.1, 6.3.5.4
   H(+) + diphosphate(3-) + AMP + L-asparagine zwitterion <=> NH4(+) + ATP + L-aspartate(1-)  (intracellular)
   Genes: YP_0003 or YP_1090 or YP_1207 or YP_1961

8. L-Asparagine amidohydrolase, EC 3.5.1.1, 3.5.1.38, 3.5.5.4
   NH4(+) + L-aspartate(1-) <=> L-asparagine zwitterion + H2O  (intracellular)
   Genes: YP_1207 or YP_1961 or YP_0003 or YP_1090

Subsystem: Cyanoamino acid metabolism